Bisphenol degradation in Conexibacter woesei (strain DSM 14684 / JCM 11494 / NBRC 100937 / ID131577)
Subsystem of Path2Models BMID000000141596, a genome-scale metabolic model of Conexibacter woesei (strain DSM 14684 / JCM 11494 / NBRC 100937 / ID131577). It holds 4 reactions and 1 gene.
The model assigns no subsystems; reactions are grouped by the KEGG pathway of their KEGG reaction, so a group may be only a fragment of its pathway. Arrows are two-way because the pipeline did not curate directions.

1. R06883, EC 1.14.-.-
   H2O + 1,2-bis(4-hydroxyphenyl)propan-2-ol + NAD(+) <=> H(+) + NADH(2-) + bisphenol A + dioxygen  (intracellular)
   Genes: Cwoe_0355
   KEGG R06883

2. R06888, EC 1.14.-.-
   H2O + 2,3-Bis(4-hydroxyphenyl)-1,2-propanediol + NAD(+) <=> H(+) + NADH(2-) + 2,2-bis(4-hydroxyphenyl)-1-propanol + dioxygen  (intracellular)
   Genes: Cwoe_0355
   KEGG R06888

3. R09102, EC 1.14.-.-
   Bis(4-hydroxyphenyl)methane <=> Bis(4-hydroxyphenyl)methanol  (intracellular)
   Genes: Cwoe_0355
   KEGG R09102

4. R09104, EC 1.14.-.-
   4,4'-Dihydroxybenzophenone <=> 4-Hydroxyphenyl-4-hydroxybenzoate  (intracellular)
   Genes: Cwoe_0355
   KEGG R09104